One subsystem of 59310.0 (lanl/friendlyNets), a genome-scale metabolic model of Streptococcus macedonicus: 12 reactions and 13 genes.
The model file names no subsystems; reactions are grouped by the subsystem or pathway that their identifiers have in BiGG, VMH, KEGG or MetaCyc, so a group may be only a fragment of its pathway.

reaction | equation | compartment | EC | gene rule | PMID
N2-Acetyl-L-ornithine:2-oxoglutarate aminotransferase | 2-Oxoglutarate + N-Acetylornithine ⇌ 2-Acetamido-5-oxopentanoate + L-Glutamate | cytosol | 2.6.1.11 | WP_014294227.1 | -
ATP:L-glutamate 5-phosphotransferase | ATP + L-Glutamate → L-Glutamyl 5-phosphate + ADP | cytosol | 2.7.2.11 | WP_265643962.1 | -
L-glutamate-5-semialdehyde:NADP+ 5-oxidoreductase (phosphorylating) | NADPH + H+ + L-Glutamyl 5-phosphate → L-Glutamate5-semialdehyde + NADP + Phosphate | cytosol | 1.2.1.41 | PY824_RS02380 | -
L-glutamate 5-semialdehyde dehydratase (spontaneous) | L-Glutamate5-semialdehyde → H2O + H+ + 1-Pyrroline-5-carboxylate | cytosol | - | - | -
L-Proline:NADP+ 5-oxidoreductase | NADP + L-Proline ⇌ 1-Pyrroline-5-carboxylate + NADPH + 2 H+ | cytosol | 1.5.1.2 | proC | -
L-Proline:NAD+ 5-oxidoreductase | NAD + L-Proline ⇌ NADH + 2 H+ + 1-Pyrroline-5-carboxylate | cytosol | 1.5.1.2 | proC | -
Acetyl-CoA:L-glutamate N-acetyltransferase | Acetyl-CoA + L-Glutamate → N-Acetyl-L-glutamate + CoA + H+ | cytosol | 2.3.1.1 | argJ or WP_014294720.1 or PY824_RS04600 or PY824_RS01165 or PY824_RS02755 | -
N2-Acetyl-L-ornithine:L-glutamate N-acetyltransferase | N-Acetylornithine + L-Glutamate ⇌ Ornithine + N-Acetyl-L-glutamate | cytosol | 2.3.1.35 | argJ | -
Carbamoyl-phosphate:L-ornithine carbamoyltransferase | Ornithine + Carbamoylphosphate → Phosphate + H+ + Citrulline | cytosol | 2.1.3.3 | WP_265643821.1 | -
ATP:N-acetyl-L-glutamate 5-phosphotransferase | ATP + N-Acetyl-L-glutamate ⇌ n-acetylglutamyl-phosphate + ADP | cytosol | 2.7.2.8 | WP_014294226.1 | -
N-acetyl-L-glutamate-5-semialdehyde:NADP+ 5-oxidoreductase (phosphrylating) | NADPH + H+ + n-acetylglutamyl-phosphate → NADP + Phosphate + 2-Acetamido-5-oxopentanoate | cytosol | 1.2.1.38 | WP_014294224.1 | -
4-Guanidinobutanamide amidohydrolase | 4-Guanidinobutanamide + H2O → 4-Guanidinobutanoate + NH3 | cytosol | 3.5.1.4 | WP_014294222.1 | -

Subsystem: Arginine and proline metabolism